Fatty acid oxidation in Mus musculus (part 3 of 5)
Subsystem of ftINIT_iMiceBrain (BaloniLab/iMiceBrain), a genome-scale metabolic model of Mus musculus. It holds 786 reactions and 83 genes.

301. Formation of Dodecanedioyl Carnitine
   L-Carnitine + Dodecanedioyl Coenzyme A <-> Coenzyme A + Dodecanedioyl Carnitine  (cytoplasm)
   Genes: Cpt1a or Cpt1b or Cpt1c

302. Production of sebacoyl carnitine
   L-Carnitine + Sebacoyl Coenzyme A <-> Coenzyme A + Sebacoyl Carnitine  (peroxisome)
   Genes: Crot

303. Transport of sebacoyl carnitine into cytosol
   Sebacoyl Carnitine [peroxisome] <-> Sebacoyl Carnitine [cytoplasm]
   Genes: Slc25a20

304. Production of sebacoylcarnitine
   L-Carnitine + Sebacoyl Coenzyme A <-> Coenzyme A + Sebacoyl Carnitine  (cytoplasm)
   Genes: Cpt1a or Cpt1b or Cpt1c

305. Production of suberyl carnitine
   L-Carnitine + Suberyl Coenzyme A <-> Coenzyme A + Suberyl Carnitine  (peroxisome)
   Genes: Crot

306. Transport of suberyl carnitine into cytosol
   Suberyl Carnitine [peroxisome] <-> Suberyl Carnitine [cytoplasm]
   Genes: Slc25a20

307. Production of suberylcarnitine
   L-Carnitine + Suberyl Coenzyme A <-> Coenzyme A + Suberyl Carnitine  (cytoplasm)
   Genes: Cpt1a or Cpt1b or Cpt1c

308. Production of succinyl carnitine
   L-Carnitine + Succinyl Coenzyme A <-> Coenzyme A + Succinyl Carnitine  (peroxisome)
   Genes: Crot

309. Transport of succinyl carnitine into cytosol
   Succinyl Carnitine [peroxisome] <-> Succinyl Carnitine [cytoplasm]
   Genes: Slc25a20

310. Succ->C4Dcc
   L-Carnitine + Succinyl Coenzyme A <-> Coenzyme A + Succinyl Carnitine  (cytoplasm)
   Genes: Cpt1a or Cpt1b or Cpt1c

311. Malonyl-CoA Decarboxylase peroxisomal, EC 4.1.1.9
   Proton + Malonyl Coenzyme A -> Acetyl Coenzyme A + Carbon Dioxide  (peroxisome)
   Genes: Mlycd

312. (5-Glutamyl)-peptide:amino-acid 5-glutamyltransferase Arachidonic acid metabolism EC:2.3.2.2, EC 3.4.19.14
   Water + Leukotriene C4 <-> L-Glutamate + Leukotriene D4  (cytoplasm)
   Genes: Ggt5 or Ggt1 or Ggt7 or Ggt6 or ((Ggt5 or Ggt1 or Ggt7 or Ggt6) and Ggt1)

313. Enoyl-CoA hydratase (C12:0), EC 4.2.1.17, 4.2.1.74
   (S)-3-Hydroxydodecanoyl Coenzyme A <-> Water + Trans-Dodec-2-Enoyl Coenzyme A  (mitochondrion)
   Genes: Hadha and Ehhadh and Echs1

314. Dodecenoyl-Coenzyme A delta isomerase
   Trans-Dodec-2-Enoyl Coenzyme A <-> Cis-Dodec-3-Enoyl Coenzyme A  (mitochondrion)
   Genes: Eci1 or Eci2

315. Trans-2-enoyl-CoA reductase (NADPH) (C12:0), EC 1.3.1.38, 1.3.1.8
   Proton + Nicotinamide Adenine Dinucleotide Phosphate - Reduced + Trans-Dodec-2-Enoyl Coenzyme A <-> Nicotinamide Adenine Dinucleotide Phosphate + Lauroyl Coenzyme A  (mitochondrion)
   Genes: Pecr or Mecr

316. Acyl-CoA Oxidase
   Ubiquinone-10 + Lauroyl Coenzyme A -> Trans-Dodec-2-Enoyl Coenzyme A + Ubiquinol-10  (mitochondrion)
   Genes: Acox3 or Acox1

317. Acyl-CoA dehydrogenase (12:0)
   Flavin Adenine Dinucleotide Oxidized + Lauroyl Coenzyme A -> Flavin Adenine Dinucleotide Reduced + Trans-Dodec-2-Enoyl Coenzyme A  (mitochondrion)
   Genes: Acadvl or Acadl or Acadm or Acad9

318. (S)-3-Hydroxyhexadecanoyl Coenzyme A Hydro-Lyase
   Trans-Hexadec-2-Enoyl Coenzyme A + Water -> 3S-Hydroxyhexadecanoyl Coenzyme A  (peroxisome)
   Genes: Hadha and Ehhadh and Echs1

319. (S)-3-Hydroxyhexadecanoyl Coenzyme A:NAD+ Oxidoreductase
   Nicotinamide Adenine Dinucleotide + 3S-Hydroxyhexadecanoyl Coenzyme A -> Proton + Nicotinamide Adenine Dinucleotide - Reduced + 3-Oxopalmitoyl Coenzyme A  (peroxisome)
   Genes: Hadha and Ehhadh and Hadh

320. Acetyl CoA acyltransferase  tetradecanoyl CoA   peroxisomal, EC 2.3.1.155, 2.3.1.16, 2.3.1.9
   Coenzyme A + 3-Oxopalmitoyl Coenzyme A -> Acetyl Coenzyme A + Myristoyl Coenzyme A  (peroxisome)
   Genes: Acaa1b

321. Acyl-CoA Oxidase
   Myristoyl Coenzyme A + Oxygen -> Hydrogen Peroxide + (2E)-Tetradecenoyl Coenzyme A  (peroxisome)
   Genes: Acox3 or Acox1

322. (S)-3-Hydroxytetradecanoyl Coenzyme A Hydro-Lyase
   Water + (2E)-Tetradecenoyl Coenzyme A -> (S)-3-Hydroxytetradecanoyl Coenzyme A  (peroxisome)
   Genes: Hadha and Ehhadh and Echs1

323. Enoyl-CoA hydratase (C10:0), EC 4.2.1.17, 4.2.1.74
   (S)-3-Hydroxydecanoyl Coenzyme A <-> Water + Trans-Dec-2-Enoyl Coenzyme A  (mitochondrion)
   Genes: Hadha and Ehhadh and Echs1

324. Trans-2-enoyl-CoA reductase (NADPH) (C10:0), EC 1.3.1.8
   Proton + Nicotinamide Adenine Dinucleotide Phosphate - Reduced + Trans-Dec-2-Enoyl Coenzyme A <-> Nicotinamide Adenine Dinucleotide Phosphate + Decanoyl Coenzyme A (N-C10:0 Coenzyme A)  (mitochondrion)
   Genes: Pecr or Mecr

325. Acyl-CoA Oxidase
   Ubiquinone-10 + Decanoyl Coenzyme A (N-C10:0 Coenzyme A) -> Ubiquinol-10 + Trans-Dec-2-Enoyl Coenzyme A  (mitochondrion)
   Genes: Acox3 or Acox1

326. Acyl-CoA dehydrogenase (10:0)
   Flavin Adenine Dinucleotide Oxidized + Decanoyl Coenzyme A (N-C10:0 Coenzyme A) -> Flavin Adenine Dinucleotide Reduced + Trans-Dec-2-Enoyl Coenzyme A  (mitochondrion)
   Genes: Acadm or Acad9

327. EC:6.2.1.3
   Adenosine Triphosphate + Coenzyme A + Hexadecenoate (N-C16:1) -> Adenosine Monophosphate + Diphosphate + Trans-Hexadec-2-Enoyl Coenzyme A  (endoplasmic_reticulum)
   Genes: Acsl4 or Acsl3 or Acsbg2 or Slc27a2 or Acsl1 or Acsl6 or Acsl5

328. Long-Chain-Fatty-Acid---Coa Ligase
   Adenosine Triphosphate + 8 Proton + Coenzyme A + Stearidonic Acid C18:4, N-3 -> Adenosine Monophosphate + Diphosphate + Stearoyl Coenzyme A (N-C18:0 Coenzyme A)  (endoplasmic_reticulum)
   Genes: Acsl4 or Acsl3 or Acsbg2 or Slc27a2 or Acsl1 or Acsl6 or Acsl5

329. EC:6.2.1.3
   Adenosine Triphosphate + Coenzyme A + Octadecenoate (N-C18:1) -> Adenosine Monophosphate + Diphosphate + Octadecenoyl Coenzyme A (N-C18:1 Coenzyme A)  (endoplasmic_reticulum)
   Genes: Acsl4 or Acsl3 or Acsbg2 or Slc27a2 or Acsl1 or Acsl6 or Acsl5

330. EC:6.2.1.3
   Adenosine Triphosphate + Coenzyme A + Linoleate -> Adenosine Monophosphate + Diphosphate + Linoleic Coenzyme A  (endoplasmic_reticulum)
   Genes: Acsl4 or Acsl3 or Acsbg2 or Slc27a2 or Acsl1 or Acsl6 or Acsl5

331. Palmitoyl-CoA:L-carnitine O-palmitoyltransferase Fatty acid metabolism EC:2.3.1.21
   L-Carnitine + Linoleic Coenzyme A -> Coenzyme A + Linoleyl Carnitine  (endoplasmic_reticulum)
   Genes: Cpt1a and Cpt2

332. EC:6.2.1.3
   Adenosine Triphosphate + Coenzyme A + Alpha-Linolenate -> Adenosine Monophosphate + Diphosphate + Gamma-Linolenoyl Coenzyme A  (endoplasmic_reticulum)
   Genes: Acsl4 or Acsl3 or Acsbg2 or Slc27a2 or Acsl1 or Acsl6 or Acsl5

333. EC:6.2.1.3
   Adenosine Triphosphate + Coenzyme A + Gamma-Linolenate -> Adenosine Monophosphate + Diphosphate + Gamma-Linolenoyl Coenzyme A  (endoplasmic_reticulum)
   Genes: Acsl4 or Acsl3 or Acsbg2 or Slc27a2 or Acsl1 or Acsl6 or Acsl5

334. EC:6.2.1.3, EC 6.2.1.15
   Arachidonate + Adenosine Triphosphate + Coenzyme A -> Adenosine Monophosphate + Diphosphate + Arachidonoyl Coenzyme A  (endoplasmic_reticulum)
   Genes: Acsl4 or Acsl3 or Acsbg2 or Slc27a2 or Acsl1 or Acsl6 or Acsl5

335. Palmitoyl-CoA:L-carnitine O-palmitoyltransferase Fatty acid metabolism EC:2.3.1.21
   L-Carnitine + Arachidonoyl Coenzyme A <-> Coenzyme A + C20:4 Carnitine  (endoplasmic_reticulum)
   Genes: Cpt1a and Cpt2

336. EC:6.2.1.3
   Adenosine Triphosphate + Coenzyme A + Hexadecenoate (N-C16:1) -> Adenosine Monophosphate + Diphosphate + Palmitoleyl Coenzyme A  (endoplasmic_reticulum)
   Genes: Acsl4 or Acsl3 or Acsbg2 or Slc27a2 or Acsl1 or Acsl6 or Acsl5

337. Palmitoyl-CoA:L-carnitine O-palmitoyltransferase Fatty acid metabolism EC:2.3.1.21
   L-Carnitine + Palmitoleyl Coenzyme A -> Coenzyme A + Palmitoleoyl-Carnitine  (endoplasmic_reticulum)
   Genes: Cpt1a and Cpt2

338. RE1516X
   Flavin Adenine Dinucleotide Oxidized + Linoleic Coenzyme A <-> Flavin Adenine Dinucleotide Reduced + Trans,Cis,Cis-2,9,12-Octadecatrienoyl Coenzyme A  (peroxisome)
   Genes: Acox1 or Acox3

339. Enoyl Coenzyme A Hydratase
   Water + Trans,Cis,Cis-2,9,12-Octadecatrienoyl Coenzyme A <-> (3S)-3-Hydroxylinoleoyl Coenzyme A  (peroxisome)
   Genes: Ehhadh

340. 3-Hydroxyacyl Coenzyme A Dehydrogenase
   Nicotinamide Adenine Dinucleotide + (3S)-3-Hydroxylinoleoyl Coenzyme A <-> Proton + Nicotinamide Adenine Dinucleotide - Reduced + 3-Oxolinoleoyl Coenzyme A  (peroxisome)
   Genes: Hsd17b4 or Ehhadh

341. Alpha-Methylacyl Coenzyme A Racemase
   25(S)-Trihydroxycoprostanoyl Coenzyme A <-> (25R)-3Alpha,7Alpha,12Alpha-Trihydroxy-5Beta-Cholestan-26-Oyl Coenzyme A  (mitochondrion)
   Genes: Amacr

342. Alpha-Methylacyl Coenzyme A Racemase
   25(S)-Trihydroxycoprostanoyl Coenzyme A <-> (25R)-3Alpha,7Alpha,12Alpha-Trihydroxy-5Beta-Cholestan-26-Oyl Coenzyme A  (peroxisome)
   Genes: Amacr

343. Long-Chain-Fatty-Acid- Coenzyme A Ligase
   Coenzyme A + Adenosine Triphosphate + Hexadecenoate (N-C16:1) -> Adenosine Monophosphate + Diphosphate + Palmitoleyl Coenzyme A  (mitochondrion)
   Genes: Acsl4 or Acsl3 or Acsl1 or Acsl5 or Acsl6

344. Enoyl Coenzyme A Hydratase
   Water + Trans-2-Cis,Cis,Cis-8,11,14-Eicosatetraenoyl Coenzyme A <-> 3(S)-Hydroxy-Dihomo-Gama-Linolenoyl Coenzyme A  (peroxisome)
   Genes: Ehhadh

345. 3-Hydroxyacyl Coenzyme A Dehydrogenase
   Nicotinamide Adenine Dinucleotide + 3(S)-Hydroxy-Dihomo-Gama-Linolenoyl Coenzyme A <-> Proton + Nicotinamide Adenine Dinucleotide - Reduced + 3-Oxo-Dihomo-Gama-Linolenoyl Coenzyme A  (peroxisome)
   Genes: Hsd17b4 or Ehhadh

346. Enoyl Coenzyme A Hydratase
   Water + Trans-2-Cis-8-Tetradecadienoyl Coenzyme A <-> (3S)-3-Hydroxy-Cis-8-Tetradecenoyl Coenzyme A  (mitochondrion)
   Genes: Echs1 or Hadha or Ehhadh or Hadhb

347. 3-Hydroxyacyl Coenzyme A Dehydrogenase
   Nicotinamide Adenine Dinucleotide + (3S)-3-Hydroxy-Cis-8-Tetradecenoyl Coenzyme A <-> Proton + Nicotinamide Adenine Dinucleotide - Reduced + 3-Oxo-Cis-8-Tetradecenoyl Coenzyme A  (mitochondrion)
   Genes: Hsd17b4 or Ehhadh or Hadh or Hsd17b10

348. RE3104
   Proton + Nicotinamide Adenine Dinucleotide Phosphate - Reduced + Trans-2-Cis,Cis,Cis-8,11,14-Eicosatetraenoyl Coenzyme A <-> Nicotinamide Adenine Dinucleotide Phosphate + Dihomo-Gamma-Linolenyl Coenzyme A  (cytoplasm)

349. Carnitine O-palmitoyltransferase
   L-Carnitine + Dihomo-Gamma-Linolenyl Coenzyme A <-> Coenzyme A + 8Z,11Z,14Z-Eicosatrienoylcarnitine  (cytoplasm)
   Genes: Cpt1b or Cpt1c or Cpt1a

350. Transport into the mitochondria (carnitine)
   8Z,11Z,14Z-Eicosatrienoylcarnitine [cytoplasm] <-> 8Z,11Z,14Z-Eicosatrienoylcarnitine [mitochondrion]
   Genes: Slc25a20

351. RE3165
   Proton + Dihomo-Gamma-Linolenyl Coenzyme A + Malonyl Coenzyme A -> Carbon Dioxide + Coenzyme A + 3-Oxo-Docosa-Cis,Cis,Cis-10,13,16-Trienoyl Coenzyme A  (cytoplasm)
   Genes: Elovl4 or Elovl6 or Elovl5 or Elovl2

352. RE3166
   Proton + Nicotinamide Adenine Dinucleotide Phosphate - Reduced + 3-Oxo-Docosa-Cis,Cis,Cis-10,13,16-Trienoyl Coenzyme A <-> Nicotinamide Adenine Dinucleotide Phosphate + 3(S)-Hydroxy-10,13,16-All-Cis-Docosatrienoyl Coenzyme A  (cytoplasm)

353. RE3167
   3(S)-Hydroxy-10,13,16-All-Cis-Docosatrienoyl Coenzyme A <-> Water + Trans,Cis,Cis,Cis-2,10,13,16-Docosatetraenoyl Coenzyme A  (cytoplasm)

354. RE3168
   Proton + Nicotinamide Adenine Dinucleotide Phosphate - Reduced + Trans,Cis,Cis,Cis-2,10,13,16-Docosatetraenoyl Coenzyme A <-> Nicotinamide Adenine Dinucleotide Phosphate + 10Z,13Z,16Z-Docosatrienoyl Coenzyme A  (cytoplasm)

355. Palmitoyl Coenzyme A Hydrolase
   Water + 10Z,13Z,16Z-Docosatrienoyl Coenzyme A -> Proton + Coenzyme A + 10Z,13Z,16Z-Docosatriynoic Acid  (cytoplasm)
   Genes: Acot7 or Acot2 or Baat or Acot4 or Acot3 or Acot6

356. Carnitine O-Palmitoyltransferase
   L-Carnitine + 10Z,13Z,16Z-Docosatrienoyl Coenzyme A <-> Coenzyme A + 10Z,13Z,16Z-Docosatrienoylcarnitine  (cytoplasm)
   Genes: Cpt1a or Cpt1c or Cpt1b

357. Palmitoyl Coenzyme A Hydrolase
   Water + Dihomo-Gamma-Linolenyl Coenzyme A -> Proton + Coenzyme A + Dihomo-Gamma-Linolenate  (cytoplasm)
   Genes: Acot7 or Acot2 or Baat or Acot4 or Acot3 or Acot6

358. Fatty-acid--CoA ligase
   Adenosine Triphosphate + Coenzyme A + Dihomo-Gamma-Linolenate -> Adenosine Monophosphate + Diphosphate + Dihomo-Gamma-Linolenyl Coenzyme A  (cytoplasm)
   Genes: Acsl1

359. Long-Chain-Fatty-Acid- Coenzyme A Ligase
   Adenosine Triphosphate + Coenzyme A + Alpha-Linolenate -> Adenosine Monophosphate + Diphosphate + Alpha-Linolenoyl Coenzyme A  (endoplasmic_reticulum)
   Genes: Slc27a2 or Acsl4 or Acsl3 or Acsl1 or Acsl5 or Acsl6

360. Long-Chain-Fatty-Acid- Coenzyme A Ligase
   Adenosine Triphosphate + Coenzyme A + Timnodonic Acid C20:5, N-3 -> Adenosine Monophosphate + Diphosphate + Eicosa-5,8,11,14,17-All-Cis-Pentaenoyl Coenzyme A  (endoplasmic_reticulum)
   Genes: Slc27a2 or Acsl4 or Acsl3 or Acsl1 or Acsl5 or Acsl6

361. Long-Chain-Fatty-Acid- Coenzyme A Ligase
   Adenosine Triphosphate + Coenzyme A + 6Z,9Z,12Z,15Z,18Z,21Z-Tetracosahexaenoic Acid -> Adenosine Monophosphate + Diphosphate + Tetracosa-6,9,12,15,18,21-All-Cis-Hexaenoyl Coenzyme A  (endoplasmic_reticulum)
   Genes: Slc27a2 or Acsl4 or Acsl3 or Acsl1 or Acsl5 or Acsl6

362. RE3154
   Proton + Nicotinamide Adenine Dinucleotide Phosphate - Reduced + 3-Oxo-Tetracosa-9,12,15,18-All-Cis-Tetraenoyl Coenzyme A <-> Nicotinamide Adenine Dinucleotide Phosphate + 3(S)-Hydroxy-Tetracosa-12,15,18,21-All-Cis-Tetraenoyl Coenzyme A  (cytoplasm)

363. RE3175
   Proton + Nicotinamide Adenine Dinucleotide Phosphate - Reduced + 3-Oxo-Tetracosa-12,15,18,21-All-Cis-Tetraenoyl Coenzyme A <-> Nicotinamide Adenine Dinucleotide Phosphate + 3(S)-Hydroxy-Tetracosa-12,15,18,21-All-Cis-Tetraenoyl Coenzyme A  (cytoplasm)

364. RE3176
   3(S)-Hydroxy-Tetracosa-12,15,18,21-All-Cis-Tetraenoyl Coenzyme A <-> Water + Trans,Cis,Cis,Cis,Cis-2,12,15,18,21-Tetracosapentaenoyl Coenzyme A  (cytoplasm)

365. RE3173
   Proton + Nicotinamide Adenine Dinucleotide Phosphate - Reduced + Trans,Cis,Cis,Cis,Cis-2,12,15,18,21-Tetracosapentaenoyl Coenzyme A <-> Nicotinamide Adenine Dinucleotide Phosphate + 12Z,15Z,18Z,21Z-Tetracosatetraenoyl Coenzyme A  (cytoplasm)

366. Palmitoyl Coenzyme A Hydrolase
   Water + 12Z,15Z,18Z,21Z-Tetracosatetraenoyl Coenzyme A -> Proton + Coenzyme A + 12Z,15Z,18Z,21Z-Tetracosatetraenoic Acid  (cytoplasm)
   Genes: Acot7 or Acot2 or Baat or Acot4 or Acot3 or Acot6

367. Acyl Coenzyme A Oxidase
   Oxygen + Tetracosa-6,9,12,15,18-All-Cis-Pentaenoyl Coenzyme A -> Hydrogen Peroxide + Trans-2-All-Cis-6,9,12,15,18-Tetracosahexaenoyl Coenzyme A  (peroxisome)
   Genes: Acox3 or Acox2 or Acox1

368. Enoyl Coenzyme A Hydratase
   Water + Trans-2-All-Cis-6,9,12,15,18-Tetracosahexaenoyl Coenzyme A <-> 3(S)-Hydroxy-Tetracosa-6,9,12,15,18-All-Cis-Pentaenoyl Coenzyme A  (peroxisome)
   Genes: Ehhadh

369. 3-Hydroxyacyl Coenzyme A Dehydrogenase
   Nicotinamide Adenine Dinucleotide + 3(S)-Hydroxy-Tetracosa-6,9,12,15,18-All-Cis-Pentaenoyl Coenzyme A <-> Proton + Nicotinamide Adenine Dinucleotide - Reduced + 3-Oxo-All-Cis-6,9,12,15,18-Tetracosapentaenoyl Coenzyme A  (peroxisome)
   Genes: Hsd17b4 or Ehhadh

370. Long-Chain-Fatty-Acid- Coenzyme A Ligase
   Adenosine Triphosphate + Coenzyme A + 6Z,9Z,12Z,15Z,18Z-Tetracosapentaenoic Acid -> Adenosine Monophosphate + Diphosphate + Tetracosa-6,9,12,15,18-All-Cis-Pentaenoyl Coenzyme A  (endoplasmic_reticulum)
   Genes: Slc27a2 or Acsl4 or Acsl3 or Acsl1 or Acsl5 or Acsl6

371. RE3185M
   Flavin Adenine Dinucleotide Oxidized + 2(S),6-Dimethyl-Heptanoyl Coenzyme A <-> Flavin Adenine Dinucleotide Reduced + 2,6-Dimethyl-Trans-2-Heptenoyl Coenzyme A  (mitochondrion)
   Genes: Acadm or Acadl or Acadsb

372. Enoyl Coenzyme A Hydratase
   Water + 2,6-Dimethyl-Trans-2-Heptenoyl Coenzyme A <-> 3(S)-Hydroxy-2(S),6-Dimethyl-Heptanoyl Coenzyme A  (mitochondrion)
   Genes: Echs1 or Hadha or Ehhadh or Hadhb

373. 3-Hydroxyacyl Coenzyme A Dehydrogenase
   Nicotinamide Adenine Dinucleotide + 3(S)-Hydroxy-2(S),6-Dimethyl-Heptanoyl Coenzyme A <-> Proton + Nicotinamide Adenine Dinucleotide - Reduced + 3-Oxo-(2S)-Methylisocapryloyl Coenzyme A  (mitochondrion)
   Genes: Hadha or Hsd17b4 or Ehhadh or Hadh or Hsd17b10 or Hadhb

374. Acyl Coenzyme A Oxidase
   Oxygen + 25(S)-Trihydroxycoprostanoyl Coenzyme A -> Hydrogen Peroxide + 3Alpha,7Alpha,12Alpha-Trihydroxy-5Beta-Cholest-24-Enoyl Coenzyme A  (mitochondrion)
   Genes: Acox1

375. Acyl Coenzyme A Oxidase
   Oxygen + 25(S)-Trihydroxycoprostanoyl Coenzyme A -> Hydrogen Peroxide + 3Alpha,7Alpha,12Alpha-Trihydroxy-5Beta-Cholest-24-Enoyl Coenzyme A  (peroxisome)
   Genes: Acox3 or Acox2 or Acox1

376. Transport of 2-methylcrotonoyl-CoA into cytosol
   2-Methylcrotonoyl Coenzyme A [mitochondrion] <-> 2-Methylcrotonoyl Coenzyme A [cytoplasm]
   Genes: Dbi

377. Production of tiglylcarnitine
   L-Carnitine + 2-Methylcrotonoyl Coenzyme A <-> Coenzyme A + Tiglyl Carnitine  (cytoplasm)
   Genes: Cpt1a or Cpt1b or Cpt1c

378. Transport of tiglyl carnitine into the extra cellular fluid
   Tiglyl Carnitine [cytoplasm] -> Tiglyl Carnitine [extracellular]

379. Transport of (R)-3-hydroxybutanoyl-CoA into cytosol
   (R)-3-Hydroxybutanoyl Coenzyme A [mitochondrion] <-> (R)-3-Hydroxybutanoyl Coenzyme A [cytoplasm]
   Genes: Dbi

380. Production of 3-hydroxybytyryl carnitinec
   L-Carnitine + (R)-3-Hydroxybutanoyl Coenzyme A <-> Coenzyme A + 3-Hydroxy Butyryl Carnitine  (cytoplasm)
   Genes: Cpt1a or Cpt1b or Cpt1c

381. Transport of 3-hydroxy butyryl carnitine into extra cellular space
   3-Hydroxy Butyryl Carnitine [cytoplasm] -> 3-Hydroxy Butyryl Carnitine [extracellular]

382. Thioesterification of adipoyl coA for release into cytosol
   Water + Adipoyl Coenzyme A -> Proton + Coenzyme A + Adipic Acid  (peroxisome)
   Genes: Acot8

383. Transport into cytosol (diffusion)
   Adipic Acid [peroxisome] <-> Adipic Acid [cytoplasm]

384. Activation of adipic acid for formation of adipoyl carnitine
   Adenosine Triphosphate + Coenzyme A + Adipic Acid -> Adenosine Monophosphate + Diphosphate + Adipoyl Coenzyme A  (cytoplasm)

385. Transport of Decanoate (n-C10:0) into the cell by diffusion
   Decanoate (N-C10:0) [extracellular] <-> Decanoate (N-C10:0) [cytoplasm]
   Genes: Slc27a2

386. Transport of Decanoate (n-C10:0) into the E.R. by diffusion
   Decanoate (N-C10:0) [cytoplasm] <-> Decanoate (N-C10:0) [endoplasmic_reticulum]

387. Fatty acid omega oxidation(MC10-->w-OHMC10)er
   Proton + Nicotinamide Adenine Dinucleotide Phosphate - Reduced + Oxygen + Decanoate (N-C10:0) -> Nicotinamide Adenine Dinucleotide Phosphate + Water + W-Hydroxydecanoicacid  (endoplasmic_reticulum)
   Genes: Cyp4f18 and Cyp4f13

388. Transport of w-hydroxydecanoic acid by diffusion
   W-Hydroxydecanoicacid [endoplasmic_reticulum] <-> W-Hydroxydecanoicacid [cytoplasm]

389. Fatty acid omega oxidation(w-OHMC10-->DC10)c
   Water + 2 Nicotinamide Adenine Dinucleotide + W-Hydroxydecanoicacid -> 3 Proton + 2 Nicotinamide Adenine Dinucleotide - Reduced + Sebacicacid  (cytoplasm)
   Genes: Adh5 and Aldh3a2

390. Activation of sebacic acidd
   Adenosine Triphosphate + Coenzyme A + Sebacicacid -> Adenosine Monophosphate + Diphosphate + Sebacoyl Coenzyme A  (cytoplasm)

391. Transport of sebacic acid into cytosol (diffusion)
   Sebacicacid [peroxisome] <-> Sebacicacid [cytoplasm]

392. Absorption Or Uptake of 13-Docosenoic Acid into Cells
   Adenosine Triphosphate [cytoplasm] + Coenzyme A [cytoplasm] + 13-Docosenoate [extracellular] -> Adenosine Monophosphate [cytoplasm] + Diphosphate [cytoplasm] + 13-Docosenoyl Coenzyme A [cytoplasm]
   Genes: Slc27a1 or Slc27a2 or Slc27a3 or Slc27a4 or Slc27a5 or Slc27a6

393. Activation of docosanoic acid for transport
   Adenosine Triphosphate + Coenzyme A + Docosanoic Acid -> Adenosine Monophosphate + Diphosphate + Docosanoyl Coenzyme A  (cytoplasm)
   Genes: Acsbg1 or Acsbg2

394. Carnitine O-Palmitoyltransferase
   Coenzyme A + Docosanoylcarnitine <-> L-Carnitine + Docosanoyl Coenzyme A  (cytoplasm)
   Genes: Cpt1a or Cpt1c or Cpt1b

395. Carnitine O-palmitoyltransferase
   Adrenoyl Coenzyme A + L-Carnitine <-> Coenzyme A + Ocosatetraenoylcarnitine  (cytoplasm)
   Genes: Cpt1b or Cpt1c or Cpt1a

396. Transport into the mitochondria (carnitine)
   Ocosatetraenoylcarnitine [cytoplasm] <-> Ocosatetraenoylcarnitine [mitochondrion]
   Genes: Slc25a20

397. Carnitine O-palmitoyltransferase
   L-Carnitine + Palmitoleyl Coenzyme A <-> Coenzyme A + Palmitoleoyl-Carnitine  (cytoplasm)
   Genes: Cpt1b or Cpt1c or Cpt1a

398. C161 transport into the mitochondria
   Palmitoleoyl-Carnitine [cytoplasm] <-> Palmitoleoyl-Carnitine [mitochondrion]
   Genes: Slc25a20

399. Carnitine O-palmitoyltransferase
   L-Carnitine + Trans-Hexadec-2-Enoyl Coenzyme A <-> Coenzyme A + Trans-Hexadec-2-Enoyl Carnitine  (cytoplasm)
   Genes: Cpt1c or Cpt1b or Cpt1a

400. C161 transport into the mitochondria
   Trans-Hexadec-2-Enoyl Carnitine [cytoplasm] <-> Trans-Hexadec-2-Enoyl Carnitine [mitochondrion]
   Genes: Slc25a20

401. Carnitine O-Palmitoyltransferase
   L-Carnitine + 7Z-Hexadecenoyl Coenzyme A <-> Coenzyme A + Trans-Hexadec-2-Enoyl Carnitine  (cytoplasm)
   Genes: Cpt1a or Cpt1c or Cpt1b

402. Carnitine C20:4 transferase
   L-Carnitine + Arachidonoyl Coenzyme A <-> Coenzyme A + C20:4 Carnitine  (cytoplasm)
   Genes: Cpt1a or Cpt1b or Cpt1c

403. Arachidonic acid transport into the mitochondria
   C20:4 Carnitine [cytoplasm] <-> C20:4 Carnitine [mitochondrion]
   Genes: Slc25a20

404. Carnitine C22:6 transferase
   L-Carnitine + Cervonyl Coenzyme A <-> Coenzyme A + Docosahexaenoylcarnitine  (cytoplasm)
   Genes: Cpt1c or Cpt1b or Cpt1a

405. Carnitine O-palmitoyltransferase
   L-Carnitine + Docosa-7,10,13,16,19-All-Cis-Pentaenoyl Coenzyme A <-> Coenzyme A + 7Z,10Z,13Z,16Z,19Z-Docosapentaenoylcarnitine  (cytoplasm)
   Genes: Cpt1b or Cpt1c or Cpt1a

406. Transport into the mitochondria (carnitine)
   7Z,10Z,13Z,16Z,19Z-Docosapentaenoylcarnitine [cytoplasm] <-> 7Z,10Z,13Z,16Z,19Z-Docosapentaenoylcarnitine [mitochondrion]
   Genes: Slc25a20

407. Carnitine O acetyltransferase, EC 2.3.1.7
   Acetyl Coenzyme A + L-Carnitine <-> Coenzyme A + O-Acetylcarnitine  (cytoplasm)
   Genes: Crat

408. Carnitine O-palmitoyltransferase
   L-Carnitine + (4Z,7Z,10Z,13Z,16Z)-Docosapentaenoyl Coenzyme A <-> Coenzyme A + 4Z,7Z,10Z,13Z,16Z-Docosapentaenoylcarnitine  (cytoplasm)
   Genes: Cpt1b or Cpt1c or Cpt1a

409. Transport into the mitochondria (carnitine)
   4Z,7Z,10Z,13Z,16Z-Docosapentaenoylcarnitine [cytoplasm] <-> 4Z,7Z,10Z,13Z,16Z-Docosapentaenoylcarnitine [mitochondrion]
   Genes: Slc25a20

410. DMNONCOACRNCPT1
   L-Carnitine + 4,8 Dimethylnonanoyl Coenzyme A <-> Coenzyme A + 4,8-Dimethylnonanoyl Carnitine  (cytoplasm)

411. Carnitine O-palmitoyltransferase
   L-Carnitine + (8Z,11Z,14Z,17Z)-Eicosatetraenoyl Coenzyme A <-> Coenzyme A + 8Z,11Z,14Z,17Z-Eicosatetraenoylcarnitine  (cytoplasm)
   Genes: Cpt1b or Cpt1c or Cpt1a

412. Transport into the mitochondria (carnitine)
   8Z,11Z,14Z,17Z-Eicosatetraenoylcarnitine [cytoplasm] <-> 8Z,11Z,14Z,17Z-Eicosatetraenoylcarnitine [mitochondrion]
   Genes: Slc25a20

413. Carnitine O-palmitoyltransferase
   L-Carnitine + (2E)-Octadecenoyl Coenzyme A <-> Coenzyme A + Elaidic carnitine  (cytoplasm)
   Genes: Cpt1b or Cpt1c or Cpt1a

414. Transport into the mitochondria (carnitine)
   Elaidic carnitine [cytoplasm] <-> Elaidic carnitine [mitochondrion]
   Genes: Slc25a20

415. Carnitine O-Palmitoyltransferase
   L-Carnitine + 9E-Octadecenoic Acid <-> Coenzyme A + Elaidic carnitine  (cytoplasm)
   Genes: Cpt1a or Cpt1c or Cpt1b

416. Carnitine fatty-acyl transferase
   L-Carnitine + Heptadecanoyl Coenzyme A <-> Coenzyme A + Heptadecanoylcarnitine  (cytoplasm)
   Genes: Cpt1b or Cpt1a or Cpt1c

417. Heptadecanoate transport into the mitochondria
   Heptadecanoylcarnitine [cytoplasm] <-> Heptadecanoylcarnitine [mitochondrion]
   Genes: Slc25a20

418. Carnitine O-palmitoyltransferase
   L-Carnitine + (6Z,9Z)-Octadecadienoyl Coenzyme A <-> Coenzyme A + 6Z,9Z-Octadecadienoylcarnitine  (cytoplasm)
   Genes: Cpt1b or Cpt1c or Cpt1a

419. Transport into the mitochondria (carnitine)
   6Z,9Z-Octadecadienoylcarnitine [cytoplasm] <-> 6Z,9Z-Octadecadienoylcarnitine [mitochondrion]
   Genes: Slc25a20

420. Carnitine O-palmitoyltransferase
   L-Carnitine + Linoleic Coenzyme A <-> Coenzyme A + Linoleyl Carnitine  (cytoplasm)
   Genes: Cpt1b or Cpt1c or Cpt1a

421. Transport into the mitochondria (carnitine)
   Linoleyl Carnitine [cytoplasm] <-> Linoleyl Carnitine [mitochondrion]
   Genes: Slc25a20

422. Carnitine O-palmitoyltransferase
   L-Carnitine + Alpha-Linolenoyl Coenzyme A <-> Coenzyme A + Alpha-Linolenyl Carnitine  (cytoplasm)
   Genes: Cpt1b or Cpt1c or Cpt1a

423. Transport into the mitochondria (carnitine)
   Alpha-Linolenyl Carnitine [cytoplasm] <-> Alpha-Linolenyl Carnitine [mitochondrion]
   Genes: Slc25a20

424. Carnitine O-palmitoyltransferase
   L-Carnitine + Gamma-Linolenoyl Coenzyme A <-> Coenzyme A + Gamma-Linolenoylcarnitine  (cytoplasm)
   Genes: Cpt1b or Cpt1c or Cpt1a

425. Transport into the mitochondria (carnitine)
   Gamma-Linolenoylcarnitine [cytoplasm] <-> Gamma-Linolenoylcarnitine [mitochondrion]
   Genes: Slc25a20

426. Carnitine fatty-acyl transferase
   L-Carnitine + Pentadecanoyl Coenzyme A <-> Coenzyme A + Pentadecanoylcarnitine  (cytoplasm)
   Genes: Cpt1b or Cpt1a or Cpt1c

427. Pentadecanoate transport into the mitochondria
   Pentadecanoylcarnitine [cytoplasm] <-> Pentadecanoylcarnitine [mitochondrion]
   Genes: Slc25a20

428. Carnitine fatty-acyl transferase
   L-Carnitine + R Total 3 Coenzyme A <-> Coenzyme A + R Total 3 Carnitine  (cytoplasm)
   Genes: Cpt1b or Cpt1a or Cpt1c

429. R group transport into the mitochondria
   R Total 3 Carnitine [cytoplasm] <-> R Total 3 Carnitine [mitochondrion]
   Genes: Slc25a20

430. Carnitine O-palmitoyltransferase
   L-Carnitine + Stearidonoyl Coenzyme A <-> Coenzyme A + 6Z,9Z,12Z,15Z-Octadecatetraenoylcarnitine  (cytoplasm)
   Genes: Cpt1b or Cpt1c or Cpt1a

431. Transport into the mitochondria (carnitine)
   6Z,9Z,12Z,15Z-Octadecatetraenoylcarnitine [cytoplasm] <-> 6Z,9Z,12Z,15Z-Octadecatetraenoylcarnitine [mitochondrion]
   Genes: Slc25a20

432. Carnitine O-palmitoyltransferase
   L-Carnitine + (9Z,12Z,15Z,18Z,21Z)-Tetracosapentaenoyl Coenzyme A <-> Coenzyme A + 9Z,12Z,15Z,18Z,21Z-Tetracosapentaenoylcarnitine  (cytoplasm)
   Genes: Cpt1b or Cpt1c or Cpt1a

433. Transport into the mitochondria (carnitine)
   9Z,12Z,15Z,18Z,21Z-Tetracosapentaenoylcarnitine [cytoplasm] <-> 9Z,12Z,15Z,18Z,21Z-Tetracosapentaenoylcarnitine [mitochondrion]
   Genes: Slc25a20

434. Carnitine O-palmitoyltransferase
   L-Carnitine + Tetracosa-6,9,12,15,18-All-Cis-Pentaenoyl Coenzyme A <-> Coenzyme A + 6Z,9Z,12Z,15Z,18Z-Tetracosapentaenoylcarnitine  (cytoplasm)
   Genes: Cpt1b or Cpt1c or Cpt1a

435. Transport into the mitochondria (carnitine)
   6Z,9Z,12Z,15Z,18Z-Tetracosapentaenoylcarnitine [cytoplasm] <-> 6Z,9Z,12Z,15Z,18Z-Tetracosapentaenoylcarnitine [mitochondrion]
   Genes: Slc25a20

436. Carnitine O-palmitoyltransferase
   L-Carnitine + (9Z,12Z,15Z,18Z)-Tetracosatetraenoyl Coenzyme A <-> Coenzyme A + 9Z,12Z,15Z,18Z-Tetracosatetraenoylcarnitine  (cytoplasm)
   Genes: Cpt1b or Cpt1c or Cpt1a

437. Transport into the mitochondria (carnitine)
   9Z,12Z,15Z,18Z-Tetracosatetraenoylcarnitine [cytoplasm] <-> 9Z,12Z,15Z,18Z-Tetracosatetraenoylcarnitine [mitochondrion]
   Genes: Slc25a20

438. Carnitine O-palmitoyltransferase
   L-Carnitine + Eicosa-5,8,11,14,17-All-Cis-Pentaenoyl Coenzyme A <-> Coenzyme A + 5Z,8Z,11Z,14Z,17Z-Eicosapentaenoylcarnitine  (cytoplasm)
   Genes: Cpt1b or Cpt1c or Cpt1a

439. Transport into the mitochondria (carnitine)
   5Z,8Z,11Z,14Z,17Z-Eicosapentaenoylcarnitine [cytoplasm] <-> 5Z,8Z,11Z,14Z,17Z-Eicosapentaenoylcarnitine [mitochondrion]
   Genes: Slc25a20

440. Palmitoyl Coenzyme A:L-Carnitine O-Palmitoyltransferase
   Proton + L-Carnitine + Malonyl Coenzyme A <-> Coenzyme A + Malonyl-Carnitin  (cytoplasm)
   Genes: Cpt1a and Cpt2

441. Production of Decanoylcarnitine
   L-Carnitine + Decanoyl Coenzyme A (N-C10:0 Coenzyme A) <-> Coenzyme A + Decanoyl Carnitine  (cytoplasm)
   Genes: Cpt1a or Cpt1b or Cpt1c

442. Transport of Decanoyl Carnitine into Extra Cellular Space
   Decanoyl Carnitine [cytoplasm] -> Decanoyl Carnitine [extracellular]

443. Production of Decenoylcarnitine
   L-Carnitine + Decenoyl Coenzyme A <-> Coenzyme A + Decenoyl Carnitine  (cytoplasm)
   Genes: Cpt1a or Cpt1b or Cpt1c

444. Transport of Decenoyl Carnitine into Extra Cellular Space
   Decenoyl Carnitine [cytoplasm] -> Decenoyl Carnitine [extracellular]

445. Production of Decadienoylcarnitine
   L-Carnitine + Decadienoyl Coenzyme A <-> Coenzyme A + Decadienoyl Carnitine  (cytoplasm)
   Genes: Cpt1a or Cpt1b or Cpt1c

446. Transport of Decadienoyl Carnitine into the Extra Cellular Space
   Decadienoyl Carnitine [cytoplasm] -> Decadienoyl Carnitine [extracellular]

447. Production of 3-OHdecanoylcarnitinec
   L-Carnitine + (S)-3-Hydroxydecanoyl Coenzyme A <-> Coenzyme A + 3-Hydroxydecanoylcarnitine  (cytoplasm)
   Genes: Cpt1a or Cpt1b or Cpt1c

448. Transport of 3-hydroxydecanoyl carnitine into extra cellular space
   3-Hydroxydecanoylcarnitine [cytoplasm] -> 3-Hydroxydecanoylcarnitine [extracellular]

449. Production of Dodecanoylcarnitine
   L-Carnitine + Lauroyl Coenzyme A <-> Coenzyme A + Lauroyl Carnitine  (cytoplasm)
   Genes: Cpt1a or Cpt1b or Cpt1c

450. Transport of Lauroyl Carnitine into Extra Cellular Space
   Lauroyl Carnitine [cytoplasm] -> Lauroyl Carnitine [extracellular]

451. Production of Dodecenoylcarnitine
   L-Carnitine + Trans-Dodec-2-Enoyl Coenzyme A <-> Coenzyme A + Dodecenoyl Carnitine  (cytoplasm)
   Genes: Cpt1a or Cpt1b or Cpt1c

452. Transport of Dodecenoyl Carnitine into Extra Cellular Space
   Dodecenoyl Carnitine [cytoplasm] -> Dodecenoyl Carnitine [extracellular]

453. Production of 3-OHdodecanoylcarnitinec
   L-Carnitine + (S)-3-Hydroxydodecanoyl Coenzyme A <-> Coenzyme A + 3-Hydroxydodecanoylcarnitine  (cytoplasm)
   Genes: Cpt1a or Cpt1b or Cpt1c

454. Transport of 3-hydroxydodecanoyl carnitine into extra cellular space
   3-Hydroxydodecanoylcarnitine [cytoplasm] -> 3-Hydroxydodecanoylcarnitine [extracellular]

455. Carnitine O-palmitoyltransferase
   L-Carnitine + Myristoyl Coenzyme A <-> Coenzyme A + Tetradecenoylcarnitine(5)  (cytoplasm)
   Genes: Cpt1a or Cpt1b or Cpt1c

456. Transport into the mitochondria (carnitine)
   Tetradecenoylcarnitine(5) [cytoplasm] <-> Tetradecenoylcarnitine(5) [mitochondrion]
   Genes: Slc25a20

457. Carnitine O-Palmitoyltransferase
   2 Proton + L-Carnitine + 9E-Tetradecenoyl Coenzyme A <-> Coenzyme A + Tetradecenoylcarnitine(5)  (cytoplasm)
   Genes: Cpt1a or Cpt1c or Cpt1b

458. Production of Tetradecenoylcarnitine
   L-Carnitine + Tetradecenoyl Coenzyme A <-> Coenzyme A + Tetradecenoyl Carnitine  (cytoplasm)
   Genes: Cpt1a or Cpt1b or Cpt1c

459. Transport of Tetradecenoyl Carnitine into Extra Cellular Space
   Tetradecenoyl Carnitine [cytoplasm] -> Tetradecenoyl Carnitine [extracellular]

460. Production of Tetradecadienoylcarnitine
   L-Carnitine + Tetradecadienoyl Coenzyme A <-> Coenzyme A + Tetradecadienoyl Carnitine  (cytoplasm)
   Genes: Cpt1a or Cpt1b or Cpt1c

461. Transport of Tetradecadienoyl Carnitine into Extra Cellular Space
   Tetradecadienoyl Carnitine [cytoplasm] -> Tetradecadienoyl Carnitine [extracellular]

462. Production of Hexadecanedioylcarnitine
   L-Carnitine + Hexadecanedioyl Coenzyme A <-> Coenzyme A + Hexadecanedioic Acid Mono-L-Carnitine Ester  (cytoplasm)
   Genes: Cpt1a or Cpt1b or Cpt1c

463. Transport of Hexadecanedioic Acid Mono-L-Carnitine Ester into Extra Cellular Space
   Hexadecanedioic Acid Mono-L-Carnitine Ester [cytoplasm] -> Hexadecanedioic Acid Mono-L-Carnitine Ester [extracellular]

464. Production of butyrylcarnitine
   L-Carnitine + Butanoyl Coenzyme A <-> Coenzyme A + Butyryl Carnitine  (cytoplasm)
   Genes: Cpt1a or Cpt1b or Cpt1c

465. Production of isovalerylcarnitine
   L-Carnitine + Isovaleryl Coenzyme A <-> Coenzyme A + Isovaleryl Carnitine  (cytoplasm)
   Genes: Cpt1a or Cpt1b or Cpt1c

466. Transport of isovaleryl carnitine into the extra cellular space
   Isovaleryl Carnitine [cytoplasm] -> Isovaleryl Carnitine [extracellular]

467. Production of Ocetenoylcarnitine
   L-Carnitine + Octenoyl Coenzyme A <-> Coenzyme A + Octenoyl Carnitine  (cytoplasm)
   Genes: Cpt1a or Cpt1b or Cpt1c

468. Transport of Octenoyl Carnitine into the Extra Cellular Space
   Octenoyl Carnitine [cytoplasm] -> Octenoyl Carnitine [extracellular]

469. Malonylcoa->Malonylcarnitine
   L-Carnitine + Malonyl Coenzyme A <-> Coenzyme A + Malonyl Carnitine  (cytoplasm)
   Genes: Cpt1a or Cpt1b or Cpt1c

470. Transport of Malonyl Carnitine into Extra Cellular Space
   Malonyl Carnitine [cytoplasm] -> Malonyl Carnitine [extracellular]

471. Production of Glutaryl Carnitine
   Proton + L-Carnitine + Glutaryl Coenzyme A <-> Coenzyme A + Glutaryl Carnitine  (cytoplasm)
   Genes: Cpt1a or Cpt1b or Cpt1c

472. Transport of Glutaryl Carnitine into the Extra Cellular Fluid
   Glutaryl Carnitine [cytoplasm] -> Glutaryl Carnitine [extracellular]

473. (3-Hydroxyisovalerylcoa->3-Hydroxyisovalerylcarnitine)
   L-Carnitine + 3-Hydroxyisovaleryl Coenzyme A <-> Coenzyme A + 3-Hydroxy-Isovaleryl Carnitine  (cytoplasm)
   Genes: Cpt1a or Cpt1b or Cpt1c

474. Transport of 3-Hydroxy-Isovaleryl Carnitine into Extra Cellular Space
   3-Hydroxy-Isovaleryl Carnitine [cytoplasm] -> 3-Hydroxy-Isovaleryl Carnitine [extracellular]

475. Transport of 11-Octadecenoyl Carnitine into the Mitochondrial Matrix
   L-Carnitine + 11-Octadecenoyl Coenzyme A <-> Coenzyme A + 11-Octadecenoyl Carnitine  (cytoplasm)
   Genes: Cpt1a or Cpt1b or Cpt1c